Organism: Escherichia coli O157:H7
Category: Metabolite Pathway / Metabolic

Description
Phospholipids are membrane components in E. coli. The major phospholipids of E. coli are phosphatidylethanolamine, phosphatidylglycerol, and cardiolipin. All phospholipids contain sn-glycerol-3-phosphate esterified with fatty acids at the sn-1 and sn-2 positions. The reaction starts from a glycerone phosphate (dihydroxyacetone phosphate) produced in glycolysis. The glycerone phosphate is transformed into an sn-glycerol 3-phosphate (glycerol 3 phosphate) by NADPH-driven glycerol-3-phosphate dehydrogenase. sn-Glycerol 3-phosphate is transformed to a 1-acyl-sn-glycerol 3-phosphate (lysophosphatidic acid). This can be achieved by an sn-glycerol-3-phosphate acyltransferase that interacts either with a long-chain acyl-CoA or with an acyl-[acp]. The 1-acyl-sn-glycerol 3-phosphate is transformed into a 1,2-diacyl-sn-glycerol 3-phosphate (phosphatidic acid) through a 1-acylglycerol-3-phosphate O-acyltransferase. This compound is then converted into a CPD-diacylglycerol through a CTP phosphatidate cytididyltransferase. CPD-diacylglycerol can be transformed either into an L-1-phosphatidylserine or an L-1-phosphatidylglycerol-phosphate through a phosphatidylserine synthase or a phosphatidylglycerophosphate synthase, respectively. The L-1-phosphatidylserine transforms into L-1-phosphatidylethanolamine through a phosphatidylserine decarboxylase. On the other hand, L-1-phosphatidylglycerol-phosphate gets transformed into an L-1-phosphatidyl-glycerol through a phosphatidylglycerophosphatase. These 2 products combine to produce a cardiolipin and an ethanolamine. The L-1 phosphatidyl-glycerol can also interact with cardiolipin synthase resulting in a glycerol and a cardiolipin.

References
PMID 8041620, PMID 9278503, PMID 16738553, PMID 10074094, PMID 6251087, PMID 6997313, PMID 1557036, PMID 2995358, PMID 2002065, PMID 9205837, PMID 3042771, PMID 7610040, PMID 3003065, PMID 8195097, PMID 9097040, PMID 2846511, PMID 8940025

Pathway: Cardiolipin Biosynthesis CL(18:1(11Z)/14:0/18:1(11Z)/14:0) (SMP0672671)